One subsystem of iCY1106 (Fxe/biomodels), a genome-scale metabolic model of an organism or community that the file does not name: 20 reactions and 27 genes.

1. aldehyde dehydrogenase (NAD[m] +), EC 1.2.1.3
   nad+ + water + d-glyceraldehyde ⇌ NADH + 2 H+ + d-glycerate  (mitochondrion)
   Genes: (MA-173-218) or (MA-184-103)

2. alpha-galactosidase?, EC 3.2.1.22
   water + Digalactosyl-diacylglycerol → d-galactose + 1,2-Diacyl-3-beta-D-galactosyl-sn-glycerol  (extracellular)
   Genes: MA-297-232

3. aldehyde dehydrogenase (NAD[c] +), EC 1.2.1.3
   water + nad+ + d-glyceraldehyde ⇌ 2 H+ + NADH + d-glycerate  (cytoplasm)
   Genes: (MA-073-414) or (MA-115-3) or (MA-090-227) or (MA-173-218)

4. NADP-dependent alcohol dehydrogenase/Glycerol dehydrogenase, EC 1.1.1.2, 1.1.1.72
   nicotinamide adenine dinucleotide phosphate + glycerol ⇌ H+ + NADPH + d-glyceraldehyde  (cytoplasm)
   Genes: (MA-139-187) or (MA-189-159) or (MA-139-226) or (MA-139-258) or (MA-073-100)

5. Glycerol kinase, EC 2.7.1.30
   adenosine 5'-triphosphate + glycerol → adenosine 5'-diphosphate + glycerol 3-phosphate  (cytoplasm)
   Genes: MA-173-168

6. glycerol-1-phosphatase, EC 3.1.3.21
   water + glycerol 3-phosphate → orthophosphate + glycerol  (cytoplasm)
   Genes: MA-162-112

7. Glycerol dehydrogenase, EC 1.1.1.6
   nad+ + glycerol → H+ + NADH + glycerone  (cytoplasm)
   Genes: MA-189-159

8. glycerone-phosphate O-acyltransferase, EC 2.3.1.15
   3 H+ + 0.158 hexadecanoyl-coa + 0.064 octadecanoyl-coa + 0.0118 Eicosanoyl-CoA + 0.034 Docosanoyl-CoA + 0.311 octadecenoyl-coa + 0.101 linoleoyl-CoA + 0.1062 gamma-Linolenoyl-CoA + 0.202 Arachidonyl-CoA + glycerol 3-phosphate + 0.006 Icosenoyl-CoA + 0.007 (11Z,14Z)-Icosadienoyl-CoA → coenzyme a + 1-acyl-sn-glycerol 3-phosphate  (cytoplasm)
   Genes: (MA-213-610) or (MA-090-266) or (MA-334-97)

9. lysophosphatidic acid-acyltransferase, EC 2.3.1.51
   0.158 hexadecanoyl-coa + 0.064 octadecanoyl-coa + 0.0118 Eicosanoyl-CoA + 0.034 Docosanoyl-CoA + 0.311 octadecenoyl-coa + 0.101 linoleoyl-CoA + 0.1062 gamma-Linolenoyl-CoA + 0.202 Arachidonyl-CoA + 0.006 Icosenoyl-CoA + 0.007 (11Z,14Z)-Icosadienoyl-CoA + 1-acyl-sn-glycerol 3-phosphate → coenzyme a + phosphatidate  (cytoplasm)
   Genes: (MA-182-87) or (MA-184-185)

10. Diacylglycerol pyrophosphate phosphatase, EC 3.1.3.4
   water + phosphatidate → 2 H+ + orthophosphate + 1,2-Diacyl-sn-glycerol  (cytoplasm)
   Genes: MA-195-2

11. triacylglycerol lipase, EC 3.1.1.3
   H+ + water + 1,2-Diacyl-sn-glycerol → 0.266 Palmitic acid + 0.165 octadecanoate + 0.0026 Icosanoic acid + 0.045 Docosanoic acid + 0.036 c240 + 1-monoglycerides + 0.217 octadecenoate + 0.054 linoleate + 0.0234 gamma-Linolenic acid + 0.032 Icosadienoic acid + 0.159 arachidonic acid  (cytoplasm)
   Genes: (MA-073-506) or (MA-073-185) or (MA-323-65) or (MA-101-415) or (MA-213-627)

12. Phospholipid diacylglycerol acyltransferase, EC 2.3.1.158
   1,2-Diacyl-sn-glycerol + phosphatidylcholine → triacylglycerol + 1-acylglycerophosphocholine  (cytoplasm)
   Genes: MA-210-42

13. triacylglycerol lipase, EC 3.1.1.3
   water + triacylglycerol → H+ + 1,2-Diacyl-sn-glycerol + 0.237 Palmitic acid + 0.087 octadecanoate + 0.0035 Icosanoic acid + 0.058 Docosanoic acid + 0.017 c240 + 0.183 octadecenoate + 0.085 linoleate + 0.0315 gamma-Linolenic acid + 0.012 Eicosenoic acid + 0.006 Icosadienoic acid + 0.28 arachidonic acid  (cytoplasm)
   Genes: (MA-073-506) or (MA-073-185) or (MA-323-65) or (MA-101-415) or (MA-213-627)

14. Phospholipid diacylglycerol acyltransferase, EC 2.3.1.158
   1,2-Diacyl-sn-glycerol + phosphatidylamine → triacylglycerol + x  (cytoplasm)
   Genes: MA-210-42

15. Phospholipid diacylglycerol acyltransferase, EC 2.3.1.158
   1,2-Diacyl-sn-glycerol + x → H+ + triacylglycerol + x  (cytoplasm)
   Genes: MA-210-42

16. Phospholipid diacylglycerol acyltransferase, EC 2.3.1.158
   1,2-Diacyl-sn-glycerol + phosphatidylethanolamine → triacylglycerol + l-lysophosphatidylethanolamine  (cytoplasm)
   Genes: MA-210-42

17. Phospholipid diacylglycerol acyltransferase, EC 2.3.1.158
   1,2-Diacyl-sn-glycerol + phosphatidylglycerol → triacylglycerol + x  (cytoplasm)
   Genes: MA-210-42

18. Phospholipid diacylglycerol acyltransferase, EC 2.3.1.158
   1,2-Diacyl-sn-glycerol + x → H+ + triacylglycerol + x  (cytoplasm)
   Genes: MA-210-42

19. Phospholipid diacylglycerol acyltransferase, EC 2.3.1.158
   1,2-Diacyl-sn-glycerol + phosphatidylserine → triacylglycerol + x  (cytoplasm)
   Genes: MA-210-42

20. Diacylglycerol O-acyltransferase, EC 2.3.1.20
   1,2-Diacyl-sn-glycerol + 0.237 hexadecanoyl-coa + 0.087 octadecanoyl-coa + 0.0035 Eicosanoyl-CoA + 0.058 Docosanoyl-CoA + 0.017 Tetracosanoyl-CoA + 0.183 octadecenoyl-coa + 0.085 linoleoyl-CoA + 0.0315 gamma-Linolenoyl-CoA + 0.28 Arachidonyl-CoA + 0.012 Icosenoyl-CoA + 0.006 (11Z,14Z)-Icosadienoyl-CoA → coenzyme a + triacylglycerol  (cytoplasm)
   Genes: (MA-162-300) or (MA-189-248)

Subsystem: Lipid Metabolism:Glycerolipid metabolism